One subsystem of Burkholderia.gladioli_22_model (LanCong07/maize), a genome-scale metabolic model of Burkholderia gladioli: 3 reactions and 1 gene.
The model file names no subsystems; reactions are grouped by the subsystem or pathway that their identifiers have in BiGG, VMH, KEGG or MetaCyc, so a group may be only a fragment of its pathway.

1. Enolase, EC 4.2.1.11
   D-Glycerate 2-phosphate <-> H2O + Phosphoenolpyruvate  (cytosol)

2. Pyruvate dehydrogenase, EC 1.2.1.51, 1.2.4.1, 1.8.1.4, 2.3.1.12
   CoA + NAD+ + Pyruvate -> Acetyl-CoA + CO2 + NADH  (cytosol)
   Genes: bin1_fa_40

3. Triose-phosphate isomerase, EC 5.3.1.1
   Dihydroxyacetone phosphate <-> Glyceraldehyde 3-phosphate  (cytosol)

Subsystem: Glycolysis / Gluconeogenesis